AGORA2 Staphylococcus epidermidis VCU128: Vitamin B2 metabolism
Organism: Staphylococcus epidermidis VCU128
11 reactions and 13 genes.

1. 3,4-Dihydroxy-2-butanone-4-phosphate synthase (DB4PS), EC 4.1.99.12
   D-ribulose 5-phosphate(2-) → 3,4-dihydroxy-2-butanone 4-phosphate + Formate + proton  (cytosol)
   Genes: 904344.3.653_6.peg

2. riboflavin synthase (RBFSa), EC 2.5.1.9
   4-(1-D-Ribitylamino)-5-aminouracil + 3,4-dihydroxy-2-butanone 4-phosphate → 6,7-Dimethyl-8-(1-D-ribityl)lumazine + 2 Water + hydrogenphosphate  (cytosol)
   Genes: 904344.3.652_8.peg

3. riboflavin synthase (RBFSb), EC 2.5.1.9
   2 6,7-Dimethyl-8-(1-D-ribityl)lumazine → 4-(1-D-Ribitylamino)-5-aminouracil + Riboflavin  (cytosol)
   Genes: 904344.3.654_10.peg

4. Riboflavin Kinase (RBFK), EC 2.7.1.26
   ATP + Riboflavin → ADP + FMN + proton  (cytosol)
   Genes: 904344.3.57_17_19.peg

5. FMN Adenylyltransferase (FMNAT), EC 2.7.7.2
   ATP + FMN + proton → Flavin adenine dinucleotide oxidized + Diphosphate  (cytosol)
   Genes: 904344.3.57_17_19.peg

6. diaminohydroxyphosphoribosylaminopryrimidine deaminase (25drapp) (DHPPDA2), EC 3.5.4.26
   2,5-Diamino-6-(ribosylamino)-4-(3H)-pyrimidinone 5-phosphate + Water + proton → 5-Amino-6-(5-phosphoribosylamino)uracil + Ammonium  (cytosol)
   Genes: 904344.3.655_2_5.peg

7. 5-amino-6-(5-phosphoribosylamino)uracil reductase (APRAUR), EC 1.1.1.193
   5-Amino-6-(5-phosphoribosylamino)uracil + proton + Nicotinamide adenine dinucleotide phosphate - reduced → 5-Amino-6-(5-phosphoribitylamino)uracil + Nicotinamide adenine dinucleotide phosphate  (cytosol)
   Genes: 904344.3.655_2_5.peg

8. Ferroxidase (FERO), EC 1.16.3.1
   4 Fe2+ + 4 proton + O2 → 4 Fe3+ + 2 Water  (cytosol)
   Genes: SEVCU128_RS01550

9. GTP cyclohydrolase II (GTPCII), EC 3.5.4.25
   GTP + 3 Water → 2,5-Diamino-6-hydroxy-4-(5-phosphoribosylamino)-pyrimidine + Formate + 2 proton + Diphosphate  (cytosol)
   Genes: 904344.3.653_6.peg

10. diaminohydroxyphosphoribosylaminopyrimidine deaminase (DHPPDA), EC 3.5.4.26
   2,5-Diamino-6-hydroxy-4-(5-phosphoribosylamino)-pyrimidine + Water + proton → 5-Amino-6-(5-phosphoribosylamino)uracil + Ammonium  (cytosol)
   Genes: SEVCU128_RS08380 and SEVCU128_RS08380

11. GTP diphosphokinase (GTPDPK), EC 2.7.6.5
   ATP + GTP → AMP + Guanosine 3-diphosphate 5-triphosphate + proton  (cytosol)
   Genes: SEVCU128_RS08970 or (WP_002457168.1 or WP_002490638.1 or SEVCU128_RS05765 or EQW00_RS06100 [WP_001832683.1] or SEVCU128_RS02360)

Genes: 904344.3.655_2_5.peg, 904344.3.653_6.peg, SEVCU128_RS08380, SEVCU128_RS01550, 904344.3.57_17_19.peg, SEVCU128_RS08970, WP_002457168.1, WP_002490638.1, SEVCU128_RS05765, EQW00_RS06100, SEVCU128_RS02360, 904344.3.652_8.peg, 904344.3.654_10.peg